1263040.0 (lanl/friendlyNets): Citrate cycle (TCA cycle)
Organism: Phocaeicola coprocola CAG:162
8 reactions and 11 genes.
The model file names no subsystems; reactions are grouped by the subsystem or pathway that their identifiers have in BiGG, VMH, KEGG or MetaCyc, so a group may be only a fragment of its pathway.

1. (S)-malate:NAD+ oxidoreductase (rxn00248_c0), EC 1.1.1.299, 1.1.1.37
   L-Malate + NAD ⇌ NADH + Oxaloacetate + H+  (cytosol)
   Genes: CDA70639.1

2. acetyl-CoA:oxaloacetate C-acetyltransferase (thioester-hydrolysing) (rxn00256_c0), EC 2.3.3.1, 2.3.3.16, 2.3.3.3
   H2O + Acetyl-CoA + Oxaloacetate → CoA + H+ + Citrate  (cytosol)
   Genes: CDA70768.1

3. citrate hydro-lyase (cis-aconitate-forming) (rxn00974_c0), EC 4.2.1.3, 4.2.1.4
   Citrate ⇌ H2O + cis-Aconitate  (cytosol)
   Genes: CDA70770.1

4. isocitrate hydro-lyase (cis-aconitate-forming) (rxn01388_c0), EC 4.2.1.3
   Isocitrate ⇌ cis-Aconitate + H2O  (cytosol)
   Genes: CDA70770.1

5. (S)-malate hydro-lyase (fumarate-forming) (rxn00799_c0), EC 4.2.1.2
   L-Malate ⇌ H2O + Fumarate  (cytosol)
   Genes: CDA72175.1

6. Isocitrate:NADP+ oxidoreductase (decarboxylating) (rxn01387_c0), EC 1.1.1.42
   Isocitrate + NADP ⇌ NADPH + H+ + Oxalosuccinate  (cytosol)
   Genes: CDA70769.1

7. oxalosuccinate carboxy-lyase (2-oxoglutarate-forming) (rxn00199_c0), EC 1.1.1.42, 4.1.1.-
   Oxalosuccinate + H+ → 2-Oxoglutarate + CO2  (cytosol)
   Genes: CDA70769.1

8. 2-oxoglutarate:ferredoxin oxidoreductase (decarboxylating) (rxn14048_c0), EC 1.2.7.3
   CoA + 2-Oxoglutarate + 2 Oxidizedferredoxin → CO2 + H+ + Succinyl-CoA + 2 Reducedferredoxin  (cytosol)
   Genes: CDA70327.1 or CDA71543.1 or CDA70324.1 or CDA71544.1 or CDA70326.1 or CDA70323.1 or CDA71544.1

Genes: CDA70769.1, CDA70639.1, CDA72175.1, CDA70770.1, CDA70768.1, CDA70327.1, CDA71543.1, CDA70324.1, CDA71544.1, CDA70326.1, CDA70323.1